One subsystem of Psychrobacter_sp_A19_bc63_testmultiplegenomes (TheMEMOLab/SalmonMicrobialGenomeAtlas_SMGA), a genome-scale metabolic model of an organism or community that the file does not name: 191 reactions and 28 genes (part 2 of 2).

97. isoheptadecanoyl-Phosphatidylglycerophosphate phosphohydrolase
   Water + Phosphatidylglycerophosphate (15-methyl-hexadecanoyl, iso-C17) => Phosphatidylglycerol (15-methyl-hexadecanoyl, iso-C17) + hydrogenphosphate  (cytosol)
   Genes: Psychrobacter_sp._A19_bc63__testmultiplegenomes.RAST.CDS.3319

98. Phospholipase A1 (phosphatidylglycerol, n-C18:0)
   Water + Phosphatidylglycerol (dioctadecanoyl, n-C18:0) => 2-Acyl-sn-glycero-3-phosphoglycerol (n-C18:0) + proton + octadecanoate (n-C18:0)  (cytosol)
   Genes: Psychrobacter_sp._A19_bc63__testmultiplegenomes.RAST.CDS.231

99. Lysophospholipase L2 (2-acylglycerophosphoglycerol, n-C18:0)
   2-Acyl-sn-glycero-3-phosphoglycerol (n-C18:0) + Water => Glycerophosphoglycerol + proton + octadecanoate (n-C18:0)  (cytosol)
   Genes: Psychrobacter_sp._A19_bc63__testmultiplegenomes.RAST.CDS.857 or Psychrobacter_sp._A19_bc63__testmultiplegenomes.RAST.CDS.2415

100. Phospholipase A1 (phosphatidylethanolamine, n-C18:0), reversed
   2-Acyl-sn-glycero-3-phosphoethanolamine (n-C18:0) + proton + octadecanoate (n-C18:0) => Water + phosphatidylethanolamine (dioctadecanoyl, n-C18:0)  (cytosol)
   Genes: Psychrobacter_sp._A19_bc63__testmultiplegenomes.RAST.CDS.231

101. Phospholipase A2 (phosphatidylglycerol, n-C18:0)
   Water + Phosphatidylglycerol (dioctadecanoyl, n-C18:0) => 1-Acyl-sn-glycero-3-phosphoglycerol (n-C18:0) + proton + octadecanoate (n-C18:0)  (cytosol)
   Genes: Psychrobacter_sp._A19_bc63__testmultiplegenomes.RAST.CDS.231

102. Lysophospholipase L1 (2-acylglycerophosphoglycerol, n-C18:0)
   1-Acyl-sn-glycero-3-phosphoglycerol (n-C18:0) + Water => Glycerophosphoglycerol + proton + octadecanoate (n-C18:0)  (cytosol)
   Genes: Psychrobacter_sp._A19_bc63__testmultiplegenomes.RAST.CDS.2415 or Psychrobacter_sp._A19_bc63__testmultiplegenomes.RAST.CDS.857

103. Phospholipase A2 (phosphatidate, n-C18:1)
   Water + 1,2-dioctadec-11-enoyl-sn-glycerol 3-phosphate => 1-octadec-11-enoyl-sn-glycerol 3-phosphate + proton + octadecenoate (n-C18:1)  (cytosol)
   Genes: Psychrobacter_sp._A19_bc63__testmultiplegenomes.RAST.CDS.231

104. Lysophospholipase L1 (2-acylglycerophosphotidate, n-C18:1)
   1-octadec-11-enoyl-sn-glycerol 3-phosphate + Water => Glycerol 3-phosphate + proton + octadecenoate (n-C18:1)  (cytosol)
   Genes: Psychrobacter_sp._A19_bc63__testmultiplegenomes.RAST.CDS.857 or Psychrobacter_sp._A19_bc63__testmultiplegenomes.RAST.CDS.2415

105. Phospholipase A2 (phosphatidylethanolamine, n-C14:0)
   Water + phosphatidylethanolamine (ditetradecanoyl, n-C14:0) => 1-Acyl-sn-glycero-3-phosphoethanolamine (n-C14:0) + proton + tetradecanoate (n-C14:0)  (cytosol)
   Genes: Psychrobacter_sp._A19_bc63__testmultiplegenomes.RAST.CDS.231

106. Lysophospholipase L1 (2-acylglycerophosphoethanolamine, n-C14:0)
   1-Acyl-sn-glycero-3-phosphoethanolamine (n-C14:0) + Water => sn-Glycero-3-phosphoethanolamine + proton + tetradecanoate (n-C14:0)  (cytosol)
   Genes: Psychrobacter_sp._A19_bc63__testmultiplegenomes.RAST.CDS.857 or Psychrobacter_sp._A19_bc63__testmultiplegenomes.RAST.CDS.2415

107. Phospholipase A1 (phosphatidate, n-C14:0)
   Water + 1,2-ditetradecanoyl-sn-glycerol 3-phosphate => 2-tetradecanoyl-sn-glycerol 3-phosphate + tetradecanoate (n-C14:0)  (cytosol)
   Genes: Psychrobacter_sp._A19_bc63__testmultiplegenomes.RAST.CDS.231

108. Lysophospholipase L2 (2-acylglycerophosphotidate, n-C14:0), EC 3.1.1.5
   2-tetradecanoyl-sn-glycerol 3-phosphate + Water => Glycerol 3-phosphate + 2 proton + tetradecanoate (n-C14:0)  (cytosol)
   Genes: Psychrobacter_sp._A19_bc63__testmultiplegenomes.RAST.CDS.857 or Psychrobacter_sp._A19_bc63__testmultiplegenomes.RAST.CDS.2415

109. Phospholipase A2 (phosphatidate, n-C14:0)
   Water + 1,2-ditetradecanoyl-sn-glycerol 3-phosphate => 1-tetradecanoyl-sn-glycerol 3-phosphate + proton + tetradecanoate (n-C14:0)  (cytosol)
   Genes: Psychrobacter_sp._A19_bc63__testmultiplegenomes.RAST.CDS.231

110. Lysophospholipase L1 (2-acylglycerophosphotidate, n-C14:0)
   1-tetradecanoyl-sn-glycerol 3-phosphate + Water => Glycerol 3-phosphate + proton + tetradecanoate (n-C14:0)  (cytosol)
   Genes: Psychrobacter_sp._A19_bc63__testmultiplegenomes.RAST.CDS.857 or Psychrobacter_sp._A19_bc63__testmultiplegenomes.RAST.CDS.2415

111. Phospholipase A2 (phosphatidylglycerol, n-C12:0)
   Water + Phosphatidylglycerol (didodecanoyl, n-C12:0) => 1-Acyl-sn-glycero-3-phosphoglycerol (n-C12:0) + laurate + proton  (cytosol)
   Genes: Psychrobacter_sp._A19_bc63__testmultiplegenomes.RAST.CDS.231

112. Lysophospholipase L1 (2-acylglycerophosphoglycerol, n-C12:0)
   1-Acyl-sn-glycero-3-phosphoglycerol (n-C12:0) + Water => laurate + Glycerophosphoglycerol + proton  (cytosol)
   Genes: Psychrobacter_sp._A19_bc63__testmultiplegenomes.RAST.CDS.2415 or Psychrobacter_sp._A19_bc63__testmultiplegenomes.RAST.CDS.857

113. Phosphatidylserine syntase (n-C12:0), EC 2.7.8.8
   CDP-1,2-didodecanoylglycerol + L-serine => CMP + proton + phosphatidylserine (didodecanoyl, n-C12:0)  (cytosol)
   Genes: Psychrobacter_sp._A19_bc63__testmultiplegenomes.RAST.CDS.656 or Psychrobacter_sp._A19_bc63__testmultiplegenomes.RAST.CDS.657

114. Phosphatidylserine decarboxylase (n-C12:0), EC 4.1.1.65
   proton + phosphatidylserine (didodecanoyl, n-C12:0) => Carbon dioxide + phosphatidylethanolamine (didodecanoyl, n-C12:0)  (cytosol)
   Genes: Psychrobacter_sp._A19_bc63__testmultiplegenomes.RAST.CDS.3015

115. Phospholipase A1 (phosphatidylethanolamine, n-C12:0)
   Water + phosphatidylethanolamine (didodecanoyl, n-C12:0) => 2-Acyl-sn-glycero-3-phosphoethanolamine (n-C12:0) + laurate + proton  (cytosol)
   Genes: Psychrobacter_sp._A19_bc63__testmultiplegenomes.RAST.CDS.231

116. Lysophospholipase L2 (2-acylglycerophosphoethanolamine, n-C12:0)
   2-Acyl-sn-glycero-3-phosphoethanolamine (n-C12:0) + Water => laurate + sn-Glycero-3-phosphoethanolamine + proton  (cytosol)
   Genes: Psychrobacter_sp._A19_bc63__testmultiplegenomes.RAST.CDS.2415 or Psychrobacter_sp._A19_bc63__testmultiplegenomes.RAST.CDS.857

117. Phospholipase A2 (phosphatidylethanolamine, n-C12:0)
   Water + phosphatidylethanolamine (didodecanoyl, n-C12:0) => 1-Acyl-sn-glycero-3-phosphoethanolamine (n-C12:0) + laurate + proton  (cytosol)
   Genes: Psychrobacter_sp._A19_bc63__testmultiplegenomes.RAST.CDS.231

118. Lysophospholipase L1 (2-acylglycerophosphoethanolamine, n-C12:0)
   1-Acyl-sn-glycero-3-phosphoethanolamine (n-C12:0) + Water => laurate + sn-Glycero-3-phosphoethanolamine + proton  (cytosol)
   Genes: Psychrobacter_sp._A19_bc63__testmultiplegenomes.RAST.CDS.2415 or Psychrobacter_sp._A19_bc63__testmultiplegenomes.RAST.CDS.857

119. Phospholipase A1 (phosphatidate, n-C12:0)
   Water + 1,2-didodecanoyl-sn-glycerol 3-phosphate => 2-dodecanoyl-sn-glycerol 3-phosphate + laurate  (cytosol)
   Genes: Psychrobacter_sp._A19_bc63__testmultiplegenomes.RAST.CDS.231

120. Lysophospholipase L2 (2-acylglycerophosphotidate, n-C12:0), EC 3.1.1.5
   2-dodecanoyl-sn-glycerol 3-phosphate + Water => laurate + Glycerol 3-phosphate + 2 proton  (cytosol)
   Genes: Psychrobacter_sp._A19_bc63__testmultiplegenomes.RAST.CDS.857 or Psychrobacter_sp._A19_bc63__testmultiplegenomes.RAST.CDS.2415

121. Phospholipase A2 (phosphatidate, n-C12:0)
   Water + 1,2-didodecanoyl-sn-glycerol 3-phosphate => 1-acyl-sn-glycerol 3-phosphate(2-) + laurate + proton  (cytosol)
   Genes: Psychrobacter_sp._A19_bc63__testmultiplegenomes.RAST.CDS.231

122. diacylglycerol kinase (n-C14:0)
   1,2-Diacyl-sn-glycerol (ditetradecanoyl, n-C14:0) + ATP => ADP + proton + 1,2-ditetradecanoyl-sn-glycerol 3-phosphate  (cytosol)
   Genes: Psychrobacter_sp._A19_bc63__testmultiplegenomes.RAST.CDS.800

123. diacylglycerol kinase (n-C14:1)
   1,2-Diacyl-sn-glycerol (ditetradec-7-enoyl, n-C14:1) + ATP => ADP + proton + 1,2-ditetradec-7-enoyl-sn-glycerol 3-phosphate  (cytosol)
   Genes: Psychrobacter_sp._A19_bc63__testmultiplegenomes.RAST.CDS.800

124. CDP-diacylglycerol synthetase (n-C14:1), EC 2.7.7.41
   CTP + proton + 1,2-ditetradec-7-enoyl-sn-glycerol 3-phosphate => CDP-1,2-ditetradec-7-enoylglycerol + Diphosphate  (cytosol)
   Genes: Psychrobacter_sp._A19_bc63__testmultiplegenomes.RAST.CDS.730 or Psychrobacter_sp._A19_bc63__testmultiplegenomes.RAST.CDS.2344

125. Phosphatidylserine syntase (n-C14:1)
   CDP-1,2-ditetradec-7-enoylglycerol + L-serine => CMP + proton + phosphatidylserine (ditetradec-7-enoyl, n-C14:1)  (cytosol)
   Genes: Psychrobacter_sp._A19_bc63__testmultiplegenomes.RAST.CDS.656 or Psychrobacter_sp._A19_bc63__testmultiplegenomes.RAST.CDS.657

126. Phosphatidylserine decarboxylase (n-C14:1)
   proton + phosphatidylserine (ditetradec-7-enoyl, n-C14:1) => Carbon dioxide + phosphatidylethanolamine (ditetradec-7-enoyl, n-C14:1)  (cytosol)
   Genes: Psychrobacter_sp._A19_bc63__testmultiplegenomes.RAST.CDS.3015

127. Phospholipase A1 (phosphatidylethanolamine, n-C14:1)
   Water + phosphatidylethanolamine (ditetradec-7-enoyl, n-C14:1) => 2-Acyl-sn-glycero-3-phosphoethanolamine (n-C14:1) + proton + tetradecenoate (n-C14:1)  (cytosol)
   Genes: Psychrobacter_sp._A19_bc63__testmultiplegenomes.RAST.CDS.231

128. Lysophospholipase L2 (2-acylglycerophosphoethanolamine, n-C14:1)
   2-Acyl-sn-glycero-3-phosphoethanolamine (n-C14:1) + Water => sn-Glycero-3-phosphoethanolamine + proton + tetradecenoate (n-C14:1)  (cytosol)
   Genes: Psychrobacter_sp._A19_bc63__testmultiplegenomes.RAST.CDS.2415 or Psychrobacter_sp._A19_bc63__testmultiplegenomes.RAST.CDS.857

129. Phospholipase A2 (phosphatidylethanolamine, n-C14:1)
   Water + phosphatidylethanolamine (ditetradec-7-enoyl, n-C14:1) => 1-Acyl-sn-glycero-3-phosphoethanolamine (n-C14:1) + proton + tetradecenoate (n-C14:1)  (cytosol)
   Genes: Psychrobacter_sp._A19_bc63__testmultiplegenomes.RAST.CDS.231

130. Lysophospholipase L1 (2-acylglycerophosphoethanolamine, n-C14:1)
   1-Acyl-sn-glycero-3-phosphoethanolamine (n-C14:1) + Water => sn-Glycero-3-phosphoethanolamine + proton + tetradecenoate (n-C14:1)  (cytosol)
   Genes: Psychrobacter_sp._A19_bc63__testmultiplegenomes.RAST.CDS.2415 or Psychrobacter_sp._A19_bc63__testmultiplegenomes.RAST.CDS.857

131. Phospholipase A1 (phosphatidate, n-C14:1)
   Water + 1,2-ditetradec-7-enoyl-sn-glycerol 3-phosphate => 2-tetradec-7-enoyl-sn-glycerol 3-phosphate + tetradecenoate (n-C14:1)  (cytosol)
   Genes: Psychrobacter_sp._A19_bc63__testmultiplegenomes.RAST.CDS.231

132. Lysophospholipase L2 (2-acylglycerophosphotidate, n-C14:1), EC 3.1.1.5
   2-tetradec-7-enoyl-sn-glycerol 3-phosphate + Water => Glycerol 3-phosphate + 2 proton + tetradecenoate (n-C14:1)  (cytosol)
   Genes: Psychrobacter_sp._A19_bc63__testmultiplegenomes.RAST.CDS.2415 or Psychrobacter_sp._A19_bc63__testmultiplegenomes.RAST.CDS.857

133. Phospholipase A2 (phosphatidate, n-C14:1)
   Water + 1,2-ditetradec-7-enoyl-sn-glycerol 3-phosphate => 1-tetradec-7-enoyl-sn-glycerol 3-phosphate + proton + tetradecenoate (n-C14:1)  (cytosol)
   Genes: Psychrobacter_sp._A19_bc63__testmultiplegenomes.RAST.CDS.231

134. diacylglycerol kinase (n-C16:0), EC 2.7.1.107
   1,2-Diacyl-sn-glycerol (dihexadecanoyl, n-C16:0) + ATP => ADP + proton + 1,2-dihexadecanoyl-sn-glycerol 3-phosphate  (cytosol)
   Genes: Psychrobacter_sp._A19_bc63__testmultiplegenomes.RAST.CDS.800

135. CDP-diacylglycerol synthetase (n-C16:0), EC 2.7.7.41
   CTP + proton + 1,2-dihexadecanoyl-sn-glycerol 3-phosphate => CDP-1,2-dihexadecanoylglycerol + Diphosphate  (cytosol)
   Genes: Psychrobacter_sp._A19_bc63__testmultiplegenomes.RAST.CDS.730 or Psychrobacter_sp._A19_bc63__testmultiplegenomes.RAST.CDS.2344

136. Phosphatidylserine syntase (n-C16:0), EC 2.7.8.8
   CDP-1,2-dihexadecanoylglycerol + L-serine => CMP + proton + phosphatidylserine (dihexadecanoyl, n-C16:0)  (cytosol)
   Genes: Psychrobacter_sp._A19_bc63__testmultiplegenomes.RAST.CDS.656 or Psychrobacter_sp._A19_bc63__testmultiplegenomes.RAST.CDS.657

137. Phosphatidylserine decarboxylase (n-C16:0), EC 4.1.1.65
   proton + phosphatidylserine (dihexadecanoyl, n-C16:0) => Carbon dioxide + phosphatidylethanolamine (dihexadecanoyl, n-C16:0)  (cytosol)
   Genes: Psychrobacter_sp._A19_bc63__testmultiplegenomes.RAST.CDS.3015

138. Phospholipase A1 (phosphatidylethanolamine, n-C16:0), EC 3.1.1.32
   Water + phosphatidylethanolamine (dihexadecanoyl, n-C16:0) => 2-Acyl-sn-glycero-3-phosphoethanolamine (n-C16:0) + proton + Hexadecanoate (n-C16:0)  (cytosol)
   Genes: Psychrobacter_sp._A19_bc63__testmultiplegenomes.RAST.CDS.231

139. Lysophospholipase L2 (2-acylglycerophosphoethanolamine, n-C16:0), EC 3.1.1.5
   2-Acyl-sn-glycero-3-phosphoethanolamine (n-C16:0) + Water => sn-Glycero-3-phosphoethanolamine + proton + Hexadecanoate (n-C16:0)  (cytosol)
   Genes: Psychrobacter_sp._A19_bc63__testmultiplegenomes.RAST.CDS.857 or Psychrobacter_sp._A19_bc63__testmultiplegenomes.RAST.CDS.2415

140. Phospholipase A2 (phosphatidylethanolamine, n-C16:0)
   Water + phosphatidylethanolamine (dihexadecanoyl, n-C16:0) => 1-Acyl-sn-glycero-3-phosphoethanolamine (n-C16:0) + proton + Hexadecanoate (n-C16:0)  (cytosol)
   Genes: Psychrobacter_sp._A19_bc63__testmultiplegenomes.RAST.CDS.231

141. Lysophospholipase L1 (2-acylglycerophosphoethanolamine, n-C16:0)
   1-Acyl-sn-glycero-3-phosphoethanolamine (n-C16:0) + Water => sn-Glycero-3-phosphoethanolamine + proton + Hexadecanoate (n-C16:0)  (cytosol)
   Genes: Psychrobacter_sp._A19_bc63__testmultiplegenomes.RAST.CDS.2415 or Psychrobacter_sp._A19_bc63__testmultiplegenomes.RAST.CDS.857

142. Phospholipase A1 (phosphatidate, n-C16:0)
   Water + 1,2-dihexadecanoyl-sn-glycerol 3-phosphate => 2-hexadecanoyl-sn-glycerol 3-phosphate + Hexadecanoate (n-C16:0)  (cytosol)
   Genes: Psychrobacter_sp._A19_bc63__testmultiplegenomes.RAST.CDS.231

143. Lysophospholipase L2 (2-acylglycerophosphotidate, n-C16:0), EC 3.1.1.5
   2-hexadecanoyl-sn-glycerol 3-phosphate + Water => Glycerol 3-phosphate + 2 proton + Hexadecanoate (n-C16:0)  (cytosol)
   Genes: Psychrobacter_sp._A19_bc63__testmultiplegenomes.RAST.CDS.857 or Psychrobacter_sp._A19_bc63__testmultiplegenomes.RAST.CDS.2415

144. Phospholipase A2 (phosphatidate, n-C16:0)
   Water + 1,2-dihexadecanoyl-sn-glycerol 3-phosphate => 1-hexadecanoyl-sn-glycerol 3-phosphate + proton + Hexadecanoate (n-C16:0)  (cytosol)
   Genes: Psychrobacter_sp._A19_bc63__testmultiplegenomes.RAST.CDS.231

145. diacylglycerol kinase (n-C16:1)
   1,2-Diacyl-sn-glycerol (dihexadec-9-enoyl, n-C16:1) + ATP => ADP + proton + 1,2-dihexadec-9-enoyl-sn-glycerol 3-phosphate  (cytosol)
   Genes: Psychrobacter_sp._A19_bc63__testmultiplegenomes.RAST.CDS.800

146. CDP-diacylglycerol synthetase (n-C16:1), EC 2.7.7.41
   CTP + proton + 1,2-dihexadec-9-enoyl-sn-glycerol 3-phosphate => CDP-1,2-dihexadec-9-enoylglycerol + Diphosphate  (cytosol)
   Genes: Psychrobacter_sp._A19_bc63__testmultiplegenomes.RAST.CDS.730 or Psychrobacter_sp._A19_bc63__testmultiplegenomes.RAST.CDS.2344

147. Phosphatidylserine syntase (n-C16:1), EC 2.7.8.8
   CDP-1,2-dihexadec-9-enoylglycerol + L-serine => CMP + proton + phosphatidylserine (dihexadec-9-enoyl, n-C16:1)  (cytosol)
   Genes: Psychrobacter_sp._A19_bc63__testmultiplegenomes.RAST.CDS.657 or Psychrobacter_sp._A19_bc63__testmultiplegenomes.RAST.CDS.656

148. Phosphatidylserine decarboxylase (n-C16:1), EC 4.1.1.65
   proton + phosphatidylserine (dihexadec-9-enoyl, n-C16:1) => Carbon dioxide + phosphatidylethanolamine (dihexadec-9enoyl, n-C16:1)  (cytosol)
   Genes: Psychrobacter_sp._A19_bc63__testmultiplegenomes.RAST.CDS.3015

149. Phospholipase A1 (phosphatidylethanolamine, n-C16:1)
   Water + phosphatidylethanolamine (dihexadec-9enoyl, n-C16:1) => 2-Acyl-sn-glycero-3-phosphoethanolamine (n-C16:1) + proton + Hexadecenoate (n-C16:1)  (cytosol)
   Genes: Psychrobacter_sp._A19_bc63__testmultiplegenomes.RAST.CDS.231

150. Lysophospholipase L2 (2-acylglycerophosphoethanolamine, n-C16:1)
   2-Acyl-sn-glycero-3-phosphoethanolamine (n-C16:1) + Water => sn-Glycero-3-phosphoethanolamine + proton + Hexadecenoate (n-C16:1)  (cytosol)
   Genes: Psychrobacter_sp._A19_bc63__testmultiplegenomes.RAST.CDS.857 or Psychrobacter_sp._A19_bc63__testmultiplegenomes.RAST.CDS.2415

151. Phospholipase A2 (phosphatidylethanolamine, n-C16:1)
   Water + phosphatidylethanolamine (dihexadec-9enoyl, n-C16:1) => 1-Acyl-sn-glycero-3-phosphoethanolamine (n-C16:1) + proton + Hexadecenoate (n-C16:1)  (cytosol)
   Genes: Psychrobacter_sp._A19_bc63__testmultiplegenomes.RAST.CDS.231

152. Lysophospholipase L1 (2-acylglycerophosphoethanolamine, n-C16:1)
   1-Acyl-sn-glycero-3-phosphoethanolamine (n-C16:1) + Water => sn-Glycero-3-phosphoethanolamine + proton + Hexadecenoate (n-C16:1)  (cytosol)
   Genes: Psychrobacter_sp._A19_bc63__testmultiplegenomes.RAST.CDS.2415 or Psychrobacter_sp._A19_bc63__testmultiplegenomes.RAST.CDS.857

153. Phospholipase A1 (phosphatidate, n-C16:1)
   Water + 1,2-dihexadec-9-enoyl-sn-glycerol 3-phosphate => 2-hexadec-9-enoyl-sn-glycerol 3-phosphate + Hexadecenoate (n-C16:1)  (cytosol)
   Genes: Psychrobacter_sp._A19_bc63__testmultiplegenomes.RAST.CDS.231

154. Lysophospholipase L2 (2-acylglycerophosphotidate, n-C16:1)
   2-hexadec-9-enoyl-sn-glycerol 3-phosphate + Water => Glycerol 3-phosphate + 2 proton + Hexadecenoate (n-C16:1)  (cytosol)
   Genes: Psychrobacter_sp._A19_bc63__testmultiplegenomes.RAST.CDS.2415 or Psychrobacter_sp._A19_bc63__testmultiplegenomes.RAST.CDS.857

155. Phospholipase A2 (phosphatidate, n-C16:1)
   Water + 1,2-dihexadec-9-enoyl-sn-glycerol 3-phosphate => 1-hexadec-9-enoyl-sn-glycerol 3-phosphate + proton + Hexadecenoate (n-C16:1)  (cytosol)
   Genes: Psychrobacter_sp._A19_bc63__testmultiplegenomes.RAST.CDS.231

156. diacylglycerol kinase (n-C18:0)
   1,2-Diacyl-sn-glycerol (dioctadecanoyl, n-C18:0) + ATP => ADP + proton + 1,2-dioctadecanoyl-sn-glycerol 3-phosphate  (cytosol)
   Genes: Psychrobacter_sp._A19_bc63__testmultiplegenomes.RAST.CDS.800

157. CDP-diacylglycerol synthetase (n-C18:0), EC 2.7.7.41
   CTP + proton + 1,2-dioctadecanoyl-sn-glycerol 3-phosphate => CDP-1,2-dioctadecanoylglycerol + Diphosphate  (cytosol)
   Genes: Psychrobacter_sp._A19_bc63__testmultiplegenomes.RAST.CDS.730 or Psychrobacter_sp._A19_bc63__testmultiplegenomes.RAST.CDS.2344

158. Phosphatidylserine syntase (n-C18:0), EC 2.7.8.8
   CDP-1,2-dioctadecanoylglycerol + L-serine => CMP + proton + phosphatidylserine (dioctadecanoyl, n-C18:0)  (cytosol)
   Genes: Psychrobacter_sp._A19_bc63__testmultiplegenomes.RAST.CDS.656 or Psychrobacter_sp._A19_bc63__testmultiplegenomes.RAST.CDS.657

159. Phosphatidylserine decarboxylase (n-C18:0), EC 4.1.1.65
   proton + phosphatidylserine (dioctadecanoyl, n-C18:0) => Carbon dioxide + phosphatidylethanolamine (dioctadecanoyl, n-C18:0)  (cytosol)
   Genes: Psychrobacter_sp._A19_bc63__testmultiplegenomes.RAST.CDS.3015

160. Phospholipase A1 (phosphatidate, n-C18:0)
   Water + 1,2-dioctadecanoyl-sn-glycerol 3-phosphate => 2-octadecanoyl-sn-glycerol 3-phosphate + octadecanoate (n-C18:0)  (cytosol)
   Genes: Psychrobacter_sp._A19_bc63__testmultiplegenomes.RAST.CDS.231 or Psychrobacter_sp._A19_bc63__testmultiplegenomes.RAST.CDS.232

161. Lysophospholipase L2 (2-acylglycerophosphotidate, n-C18:0), EC 3.1.1.5
   2-octadecanoyl-sn-glycerol 3-phosphate + Water => Glycerol 3-phosphate + 2 proton + octadecanoate (n-C18:0)  (cytosol)
   Genes: Psychrobacter_sp._A19_bc63__testmultiplegenomes.RAST.CDS.2415 or Psychrobacter_sp._A19_bc63__testmultiplegenomes.RAST.CDS.857

162. Phospholipase A2 (phosphatidate, n-C18:0)
   Water + 1,2-dioctadecanoyl-sn-glycerol 3-phosphate => 1-octadecanoyl-sn-glycerol 3-phosphate + proton + octadecanoate (n-C18:0)  (cytosol)
   Genes: Psychrobacter_sp._A19_bc63__testmultiplegenomes.RAST.CDS.231

163. diacylglycerol kinase (n-C18:1)
   1,2-Diacyl-sn-glycerol (dioctadec-11-enoyl, n-C18:1) + ATP => ADP + proton + 1,2-dioctadec-11-enoyl-sn-glycerol 3-phosphate  (cytosol)
   Genes: Psychrobacter_sp._A19_bc63__testmultiplegenomes.RAST.CDS.800

164. Glycerophosphodiester Phosphodiesterase (Glycerophosphocholine), EC 3.1.4.2, 3.1.4.46
   sn-Glycero-3-phosphocholine + Water => Choline + Glycerol 3-phosphate + proton  (cytosol)
   Genes: Psychrobacter_sp._A19_bc63__testmultiplegenomes.RAST.CDS.1415 or Psychrobacter_sp._A19_bc63__testmultiplegenomes.RAST.CDS.2229

165. Glycerophosphodiester phosphodiesterase (Glycerophosphoserine), EC 3.1.4.46
   Glycerophosphoserine + Water => Glycerol 3-phosphate + proton + L-serine  (cytosol)
   Genes: Psychrobacter_sp._A19_bc63__testmultiplegenomes.RAST.CDS.1415 or Psychrobacter_sp._A19_bc63__testmultiplegenomes.RAST.CDS.2229

166. anteisopentadecanoyl-CDPdiacylglycerol-serine O-phosphatidyltransferase
   CDP-1,2-dianteisopentadecanoylglycerol (12-methyl-tetradecanoyl, anteiso-C15) + L-serine => CMP + proton + Phosphatidylserine (12-methyl-tetradecanoyl, anteiso-C15)  (cytosol)
   Genes: Psychrobacter_sp._A19_bc63__testmultiplegenomes.RAST.CDS.656 or Psychrobacter_sp._A19_bc63__testmultiplegenomes.RAST.CDS.657

167. anteisopentadecanoyl-phosphatidylserine decarboxylase
   proton + Phosphatidylserine (12-methyl-tetradecanoyl, anteiso-C15) => Carbon dioxide + Phosphatidylethanolamine (12-methyl-tetradecanoyl, anteiso-C15)  (cytosol)
   Genes: Psychrobacter_sp._A19_bc63__testmultiplegenomes.RAST.CDS.3015

168. anteisoheptadecanoyl-CDPdiacylglycerol-serine O-phosphatidyltransferase
   CDP-1,2-dianteisoheptadecanoylglycerol (14-methyl-hexadecanoyl, anteiso-C17) + L-serine => CMP + proton + Phosphatidylserine (14-methyl-hexadecanoyl, anteiso-C17)  (cytosol)
   Genes: Psychrobacter_sp._A19_bc63__testmultiplegenomes.RAST.CDS.656 or Psychrobacter_sp._A19_bc63__testmultiplegenomes.RAST.CDS.657

169. anteisoheptadecanoyl-phosphatidylserine decarboxylase
   proton + Phosphatidylserine (14-methyl-hexadecanoyl, anteiso-C17) => Carbon dioxide + Phosphatidylethanolamine (14-methyl-hexadecanoyl, anteiso-C17)  (cytosol)
   Genes: Psychrobacter_sp._A19_bc63__testmultiplegenomes.RAST.CDS.3015

170. isotetradecanoyl-CDPdiacylglycerol-serine O-phosphatidyltransferase
   CDP-1,2-diisotetradecanoylglycerol (12-methyl-tridecanoyl, iso-C14) + L-serine => CMP + proton + Phosphatidylserine (12-methyl-tridecanoyl, iso-C14)  (cytosol)
   Genes: Psychrobacter_sp._A19_bc63__testmultiplegenomes.RAST.CDS.657 or Psychrobacter_sp._A19_bc63__testmultiplegenomes.RAST.CDS.656

171. isotetradecanoyl-phosphatidylserine decarboxylase
   proton + Phosphatidylserine (12-methyl-tridecanoyl, iso-C14) => Carbon dioxide + Phosphatidylethanolamine (12-methyl-tridecanoyl, iso-C14)  (cytosol)
   Genes: Psychrobacter_sp._A19_bc63__testmultiplegenomes.RAST.CDS.3015

172. isopentadecanoyl-CDPdiacylglycerol-serine O-phosphatidyltransferase
   CDP-1,2-diisopentadecanoylglycerol (13-methyl-tetradecanoyl, iso-C15) + L-serine => CMP + proton + Phosphatidylserine (13-methyl-tetradecanoyl, iso-C15)  (cytosol)
   Genes: Psychrobacter_sp._A19_bc63__testmultiplegenomes.RAST.CDS.656 or Psychrobacter_sp._A19_bc63__testmultiplegenomes.RAST.CDS.657

173. isopentadecanoyl-phosphatidylserine decarboxylase
   proton + Phosphatidylserine (13-methyl-tetradecanoyl, iso-C15) => Carbon dioxide + Phosphatidylethanolamine (13-methyl-tetradecanoyl, iso-C15)  (cytosol)
   Genes: Psychrobacter_sp._A19_bc63__testmultiplegenomes.RAST.CDS.3015

174. isohexadecanoyl-CDPdiacylglycerol-serine O-phosphatidyltransferase
   CDP-1,2-diisohexadecanoylglycerol (14-methyl-pentadecanoyl, iso-C16) + L-serine => CMP + proton + Phosphatidylserine (14-methyl-pentadecanoyl, iso-C16)  (cytosol)
   Genes: Psychrobacter_sp._A19_bc63__testmultiplegenomes.RAST.CDS.656 or Psychrobacter_sp._A19_bc63__testmultiplegenomes.RAST.CDS.657

175. isohexadecanoyl-phosphatidylserine decarboxylase
   proton + Phosphatidylserine (14-methyl-pentadecanoyl, iso-C16) => Carbon dioxide + Phosphatidylethanolamine (14-methyl-pentadecanoyl, iso-C16)  (cytosol)
   Genes: Psychrobacter_sp._A19_bc63__testmultiplegenomes.RAST.CDS.3015

176. isoheptadecanoyl-CDPdiacylglycerol-serine O-phosphatidyltransferase
   CDP-1,2-diisoheptadecanoylglycerol (15-methyl-hexadecanoyl, iso-C17) + L-serine => CMP + proton + Phosphatidylserine (15-methyl-hexadecanoyl, iso-C17)  (cytosol)
   Genes: Psychrobacter_sp._A19_bc63__testmultiplegenomes.RAST.CDS.656 or Psychrobacter_sp._A19_bc63__testmultiplegenomes.RAST.CDS.657

177. isoheptadecanoyl-phosphatidylserine decarboxylase
   proton + Phosphatidylserine (15-methyl-hexadecanoyl, iso-C17) => Carbon dioxide + Phosphatidylethanolamine (15-methyl-hexadecanoyl, iso-C17)  (cytosol)
   Genes: Psychrobacter_sp._A19_bc63__testmultiplegenomes.RAST.CDS.3015

178. anteisoheptadecanoyl-Diacylglycerol kinase
   1,2-Dianteisoheptadecanoyl-sn-glycerol + ATP => ADP + proton + 1,2-dianteisoheptadecanoyl-sn-glycerol 3-phosphate (14-methyl-hexadecanoyl, anteiso-C17)  (cytosol)
   Genes: Psychrobacter_sp._A19_bc63__testmultiplegenomes.RAST.CDS.800

179. anteisoheptadecanoyl-phosphatidate cytidylyltransferase
   CTP + proton + 1,2-dianteisoheptadecanoyl-sn-glycerol 3-phosphate (14-methyl-hexadecanoyl, anteiso-C17) => CDP-1,2-dianteisoheptadecanoylglycerol (14-methyl-hexadecanoyl, anteiso-C17) + Diphosphate  (cytosol)
   Genes: Psychrobacter_sp._A19_bc63__testmultiplegenomes.RAST.CDS.730 or Psychrobacter_sp._A19_bc63__testmultiplegenomes.RAST.CDS.2344

180. anteisopentadecanoyl-Diacylglycerol kinase
   1,2-Dianteisopentadecanoyl-sn-glycerol + ATP => ADP + proton + 1,2-dianteisopentadecanoyl-sn-glycerol 3-phosphate (12-methyl-tetradecanoyl, anteiso-C15)  (cytosol)
   Genes: Psychrobacter_sp._A19_bc63__testmultiplegenomes.RAST.CDS.800

181. anteisopentadecanoyl-phosphatidate cytidylyltransferase
   CTP + proton + 1,2-dianteisopentadecanoyl-sn-glycerol 3-phosphate (12-methyl-tetradecanoyl, anteiso-C15) => CDP-1,2-dianteisopentadecanoylglycerol (12-methyl-tetradecanoyl, anteiso-C15) + Diphosphate  (cytosol)
   Genes: Psychrobacter_sp._A19_bc63__testmultiplegenomes.RAST.CDS.730 or Psychrobacter_sp._A19_bc63__testmultiplegenomes.RAST.CDS.2344

182. isoheptadecanoyl-Diacylglycerol kinase
   1,2-Diisoheptadecanoyl-sn-glycerol + ATP => ADP + proton + 1,2-diisoheptadecanoyl-sn-glycerol 3-phosphate (15-methyl-hexadecanoyl, iso-C17)  (cytosol)
   Genes: Psychrobacter_sp._A19_bc63__testmultiplegenomes.RAST.CDS.800

183. isoheptadecanoyl-phosphatidate cytidylyltransferase
   CTP + proton + 1,2-diisoheptadecanoyl-sn-glycerol 3-phosphate (15-methyl-hexadecanoyl, iso-C17) => CDP-1,2-diisoheptadecanoylglycerol (15-methyl-hexadecanoyl, iso-C17) + Diphosphate  (cytosol)
   Genes: Psychrobacter_sp._A19_bc63__testmultiplegenomes.RAST.CDS.730 or Psychrobacter_sp._A19_bc63__testmultiplegenomes.RAST.CDS.2344

184. isohexadecanoyl-Diacylglycerol kinase
   1,2-Diisohexadecanoyl-sn-glycerol + ATP => ADP + proton + 1,2-diisohexadecanoyl-sn-glycerol 3-phosphate (14-methyl-pentadecanoyl, iso-C16)  (cytosol)
   Genes: Psychrobacter_sp._A19_bc63__testmultiplegenomes.RAST.CDS.800

185. isohexadecanoyl-phosphatidate cytidylyltransferase
   CTP + proton + 1,2-diisohexadecanoyl-sn-glycerol 3-phosphate (14-methyl-pentadecanoyl, iso-C16) => CDP-1,2-diisohexadecanoylglycerol (14-methyl-pentadecanoyl, iso-C16) + Diphosphate  (cytosol)
   Genes: Psychrobacter_sp._A19_bc63__testmultiplegenomes.RAST.CDS.2344 or Psychrobacter_sp._A19_bc63__testmultiplegenomes.RAST.CDS.730

186. isopentadecanoyl-Diacylglycerol kinase
   1,2-Diisopentadecanoyl-sn-glycerol + ATP => ADP + proton + 1,2-diisopentadecanoyl-sn-glycerol 3-phosphate (13-methyl-tetradecanoyl, iso-C15)  (cytosol)
   Genes: Psychrobacter_sp._A19_bc63__testmultiplegenomes.RAST.CDS.800

187. isopentadecanoyl-phosphatidate cytidylyltransferase
   CTP + proton + 1,2-diisopentadecanoyl-sn-glycerol 3-phosphate (13-methyl-tetradecanoyl, iso-C15) => CDP-1,2-diisopentadecanoylglycerol (13-methyl-tetradecanoyl, iso-C15) + Diphosphate  (cytosol)
   Genes: Psychrobacter_sp._A19_bc63__testmultiplegenomes.RAST.CDS.2344 or Psychrobacter_sp._A19_bc63__testmultiplegenomes.RAST.CDS.730

188. isotetradecanoyl-Diacylglycerol kinase
   1,2-Diisotetradecanoyl-sn-glycerol + ATP => ADP + proton + 1,2-diisotetradecanoyl-sn-glycerol 3-phosphate (12-methyl-tridecanoyl, iso-C14)  (cytosol)
   Genes: Psychrobacter_sp._A19_bc63__testmultiplegenomes.RAST.CDS.800

189. isotetradecanoyl-phosphatidate cytidylyltransferase
   CTP + proton + 1,2-diisotetradecanoyl-sn-glycerol 3-phosphate (12-methyl-tridecanoyl, iso-C14) => CDP-1,2-diisotetradecanoylglycerol (12-methyl-tridecanoyl, iso-C14) + Diphosphate  (cytosol)
   Genes: Psychrobacter_sp._A19_bc63__testmultiplegenomes.RAST.CDS.730 or Psychrobacter_sp._A19_bc63__testmultiplegenomes.RAST.CDS.2344

190. Lysophospholipase L2 (2-acylglycerophosphoethanolamine, n-C18:0), EC 3.1.1.5
   2-Acyl-sn-glycero-3-phosphoethanolamine (n-C18:0) + Water => sn-Glycero-3-phosphoethanolamine + proton + octadecanoate (n-C18:0)  (cytosol)
   Genes: Psychrobacter_sp._A19_bc63__testmultiplegenomes.RAST.CDS.2415 or Psychrobacter_sp._A19_bc63__testmultiplegenomes.RAST.CDS.857

191. Malonyl-ACP synthase
   Acetoacetyl-ACP + Carbon dioxide + Coenzyme A => Acetyl-CoA + proton + Malonyl-[acyl-carrier protein]  (cytosol)
   Genes: Psychrobacter_sp._A19_bc63__testmultiplegenomes.RAST.CDS.1616

Subsystem: Glycerophospholipid metabolism